Fatty acid oxidation in Escherichia coli O104 H4 str C236 11
Subsystem of AGORA2 Escherichia coli O104 H4 str C236 11, a genome-scale metabolic model of Escherichia coli O104 H4 str C236 11, version 2.01. It holds 21 reactions and 20 genes.

1. acetyl-CoA C-acyltransferase (butanoyl-CoA) (r), EC 2.3.1.16
   Acetyl-CoA + Butanoyl-CoA <-> 3-Oxohexanoyl-CoA + CoA  (cytosol)
   Genes: (EUBG_RS02225 or EUBG_RS10460) or (WP_000656051.1 or WP_001206184.1 or EUBG_RS02225 or EUBG_RS10460 or EUBG_RS07980)

2. acetyl-CoA C-acyltransferase (hexanoyl-CoA) (r), EC 2.3.1.16
   Acetyl-CoA + Hexanoyl-CoA (n-C6:0CoA) <-> 3-Oxooctanoyl-CoA + CoA  (cytosol)
   Genes: EUBG_RS02225 or EUBG_RS10460

3. acetyl-CoA C-acyltransferase (octanoyl-CoA) (r), EC 2.3.1.16
   Acetyl-CoA + Octanoyl-CoA (n-C8:0CoA) <-> 3-Oxodecanoyl-CoA + CoA  (cytosol)
   Genes: EUBG_RS10460 or EUBG_RS02225

4. acetyl-CoA C-acyltransferase (decanoyl-CoA) (r), EC 2.3.1.16
   Acetyl-CoA + Decanoyl-CoA (n-C10:0CoA) <-> 3-Oxododecanoyl-CoA + CoA  (cytosol)
   Genes: EUBG_RS02225 or EUBG_RS10460

5. acetyl-CoA C-acyltransferase (dodecanoyl-CoA) (r), EC 2.3.1.16
   Acetyl-CoA + Dodecanoyl-CoA (n-C12:0CoA) <-> 3-Oxotetradecanoyl-CoA + CoA  (cytosol)
   Genes: EUBG_RS10460 or EUBG_RS02225

6. acetyl-CoA C-acyltransferase (tetradecanoyl-CoA) (r), EC 2.3.1.16
   Acetyl-CoA + Tetradecanoyl-CoA (n-C14:0CoA) <-> 3-oxopalmitoyl-CoA(4-) + CoA  (cytosol)
   Genes: EUBG_RS02225 or EUBG_RS10460

7. O-Acylcarnitine acylhydrolase
   H2O + O-Acylcarnitine <-> R total + L-Carnitine + H+  (cytosol)
   Genes: WP_000815435.1 or EUBG_RS20050

8. crotonobetainyl-CoA: carnitine CoA transferase, EC 2.8.3.21
   L-Carnitine + crotonobetainyl-CoA <-> L-Carnitinyl-CoA + crotonobetaine  (cytosol)
   Genes: EUBG_RS23520

9. Butyrobetainyl-CoA conversion to crotonobetainyl-CoA
   gamma-butyrobetainyl-CoA + NAD+ <-> crotonobetainyl-CoA + H+ + NADH  (cytosol)

10. Acylcoa Hydrolase, Cis, Cis-11, 14-Eicosadienoyl Coenzyme A
   cis,cis-11,14-eicosadienoyl-CoA + H2O -> CoA + Cis,Cis-11,14-Eicosadienoic Acid + H+  (cytosol)
   Genes: EUBG_RS21880 or EUBG_RS11330

11. (13Z,16Z)-Docosadi-13,16-enoyl-CoA hydrolase
   (13Z,16Z)-Docosadi-13,16-enoyl-CoA + H2O <-> CoA + 13,16-Docosadienoic acid + 2 H+  (cytosol)
   Genes: EUBG_RS11330 or EUBG_RS21880

12. fatty-acyl-ACP hydrolase, EC 3.1.2.21
   H2O + Octanoyl-ACP (n-C8:0ACP) -> acyl carrier protein + H+ + octanoate (n-C8:0)  (cytosol)
   Genes: EUBG_RS11330 or EUBG_RS21880

13. Acetyl Coenzyme A Acp Transacylase, EC 2.3.1.38
   acyl carrier protein + Acetyl-CoA <-> Acetyl-ACP + CoA  (cytosol)
   Genes: EUBG_RS17460 and EUBG_RS17440

14. fatty-acyl-ACP hydrolase
   Decanoyl-ACP (n-C10:0ACP) + H2O <-> acyl carrier protein + caprate + H+  (cytosol)
   Genes: EUBG_RS21880 or EUBG_RS11330

15. Malonyl Coenzyme A-Acp Transacylase, EC 2.3.1.85
   acyl carrier protein + Malonyl-CoA <-> CoA + Malonyl-[acyl-carrier protein]  (cytosol)
   Genes: EUBG_RS17455 or WP_000191371.1

16. (3S)-3-Hydroxyacyl-CoA:NAD+ oxidoreductase
   (S)-3-Hydroxyacyl-CoA + NAD+ <-> 3-Oxoacyl-CoA + H+ + NADH  (cytosol)
   Genes: EUBG_RS02220 or EUBG_RS10465

17. Palmitoyl Coenzyme A Hydrolase, EC 3.1.2.2
   clupanodonyl CoA + H2O -> clupanodonic acid + CoA + H+  (cytosol)
   Genes: EUBG_RS21880 or EUBG_RS11330

18. Palmitoyl Coenzyme A Hydrolase, EC 3.1.2.2
   11Z,14Z,17Z-Eicosatrienoyl Coenzyme A + H2O -> 11,14,17-Eicosatrienoic acid + CoA + H+  (cytosol)
   Genes: EUBG_RS11330 or EUBG_RS21880

19. Palmitoyl Coenzyme A Hydrolase, EC 3.1.2.2
   adrenyl coenzyme A + H2O -> adrenic acid + CoA + H+  (cytosol)
   Genes: EUBG_RS21880 or EUBG_RS11330

20. Palmitoyl-CoA:retinol O-acyltransferase
   O2 + Palmitoyl-CoA (n-C16:0CoA) + All-trans-Retinol -> Retinyl Palmitate + CoA + H2O  (cytosol)
   Genes: WP_000086722.1 or EUBG_RS10685

21. (5-Glutamyl)-Peptide:Amino-Acid 5-Glutamyltransferase Arachidonic Acid Metabolism, EC 3.4.19.14
   H2O + leukotriene C4(2-) <-> L-glutamate + Leukotriene D4  (cytosol)
   Genes: WP_000568407.1 or WP_000513775.1